Riboflavin metabolism in an organism or community that the file does not name
Subsystem of bg11-EX_photon_e:478.046-control_9h_30Context_Model (extrevaro/e-merlin), a genome-scale metabolic model of an organism or community that the file does not name. It holds 3 reactions and 3 genes.
The model file names no subsystems; reactions are grouped by the subsystem or pathway that their identifiers have in BiGG, VMH, KEGG or MetaCyc, so a group may be only a fragment of its pathway.

- H2O + FMN C17H19N4O9P -> Phosphate + Riboflavin C17H20N4O6 in the cytosol. Acid phosphatase (FMN) (EC 3.1.3.102, 3.1.3.2), encoded by SGL_RS18120.
- 3 H2O + GTP C10H12N5O14P3 -> 2 H+ + Diphosphate + 2 5 Diamino 6 hydroxy 4 5 phosphoribosylamino pyrimidine C9H14N5O8P + Formate in the cytosol. GTP cyclohydrolase II, encoded by SGL_RS10240.
- H2O + H+ + 2 5 Diamino 6 hydroxy 4 5 phosphoribosylamino pyrimidine C9H14N5O8P -> Ammonium + 5-Amino-6-(5'-phosphoribosylamino)uracil in the cytosol. Diaminohydroxyphosphoribosylaminopyrimidine deaminase, encoded by SGL_RS13965.

Genes: SGL_RS18120, SGL_RS10240, SGL_RS13965